Metabolic pathways - Vespa crabro (European hornet) (part 8 of 9)
KEGG pathway vcrb01100
Organism: Vespa crabro (European hornet) (Eukaryotes > Animals > Insects > Hymenoptera)
Genes are placed on KEGG's reference pathway by orthology. The organism may not use every step.

## Further reactions
* 3,4-Dihydroxymandelaldehyde <=> 3,4-Dihydroxyphenylethyleneglycol. 3,4-Dihydroxyphenylethyleneglycol + NAD+ <=> 3,4-Dihydroxymandelaldehyde + NADH + H+ (R04880, EC 1.1.1.1). Catalysed by S-(hydroxymethyl)glutathione dehydrogenase / alcohol dehydrogenase: Fdh.
* 3,4-Dihydroxymandelaldehyde <=> 3,4-Dihydroxymandelate. 3,4-Dihydroxymandelaldehyde + NAD+ + H2O <=> 3,4-Dihydroxymandelate + NADH + H+ (R04882, EC 1.2.1.5). Catalysed by aldehyde dehydrogenase (NAD(P)+): Aldh-III.
* 3,4-Dihydroxymandelaldehyde <=> 3,4-Dihydroxymandelate. 3,4-Dihydroxymandelaldehyde + NADP+ + H2O <=> 3,4-Dihydroxymandelate + NADPH + H+ (R04883, EC 1.2.1.5). Catalysed by aldehyde dehydrogenase (NAD(P)+): Aldh-III.
* L-Glutamate 5-semialdehyde <=> L-Glutamate. L-Glutamate 5-semialdehyde + NAD+ + H2O <=> L-Glutamate + NADH + H+ (R00245, EC 1.2.1.88). Catalysed by 1-pyrroline-5-carboxylate dehydrogenase: P5CDh1.
* 3'-Phosphoadenylyl sulfate <=> Adenylyl sulfate. 3'-Phosphoadenylyl sulfate + H2O <=> Adenylyl sulfate + Orthophosphate (R00508, EC 3.1.3.7). Catalysed by 3'(2'), 5'-bisphosphate nucleotidase: 124421524; Golgi-resident PAP phosphatase: 124431479.
* D-Galactose <=> Galactitol. D-Galactose + NADH + H+ <=> Galactitol + NAD+ (R01093, EC 1.1.1.21). Catalysed by aldehyde reductase: 124431802, 124431838.
* D-Galactose <=> Galactitol. D-Galactose + NADPH + H+ <=> Galactitol + NADP+ (R01095, EC 1.1.1.21). Catalysed by aldehyde reductase: 124431802, 124431838.
* Lactose <=> alpha-D-Glucose + D-Galactose. Lactose + H2O <=> alpha-D-Glucose + D-Galactose (R01678, EC 3.2.1.23). Catalysed by beta-galactosidase: 124428044.
* 1-Alkyl-2-acylglycerol <=> 1-Alkyl-2-acylglycerophosphoethanolamine. CDP-ethanolamine + 1-Alkyl-2-acylglycerol <=> CMP + 1-Alkyl-2-acylglycerophosphoethanolamine (R06364, EC 2.7.8.1). Catalysed by ethanolaminephosphotransferase: 124426446; choline/ethanolamine phosphotransferase: bbc.
* sn-Glycerol 3-phosphate <=> Glycerone phosphate. sn-Glycerol 3-phosphate + NAD+ <=> Glycerone phosphate + NADH + H+ (R00842, EC 1.1.1.8). Catalysed by glycerol-3-phosphate dehydrogenase (NAD+): Gpdh1 (124421523), 124422148.
* sn-Glycerol 3-phosphate <=> Glycerol. ATP + Glycerol <=> ADP + sn-Glycerol 3-phosphate (R00847, EC 2.7.1.30). Catalysed by glycerol kinase: 124421794, Gk1 (124425233), 124429119, 124430224.
* sn-Glycerol 3-phosphate <=> Glycerone phosphate. sn-Glycerol 3-phosphate + FAD <=> Glycerone phosphate + FADH2 (R00848, EC 1.1.5.3). Catalysed by glycerol-3-phosphate dehydrogenase: Gpo1 (124423379).
* Acylglycerone phosphate <=> O-Alkylglycerone phosphate. Acylglycerone phosphate + Long-chain alcohol <=> O-Alkylglycerone phosphate + Long-chain acid anion (R04311, EC 2.5.1.26). Catalysed by alkyldihydroxyacetonephosphate synthase: Agps (124428887).
* 1-Alkyl-2-acetyl-sn-glycerol <=> 2-Acetyl-1-alkyl-sn-glycero-3-phosphocholine. CDP-choline + 1-Alkyl-2-acetyl-sn-glycerol <=> CMP + 2-Acetyl-1-alkyl-sn-glycero-3-phosphocholine (R04321, EC 2.7.8.2). Catalysed by choline/ethanolamine phosphotransferase: bbc.
* 2-Acetyl-1-alkyl-sn-glycero-3-phosphocholine <=> 1-Organyl-2-lyso-sn-glycero-3-phosphocholine. Acetyl-CoA + 1-Organyl-2-lyso-sn-glycero-3-phosphocholine <=> CoA + 2-Acetyl-1-alkyl-sn-glycero-3-phosphocholine (R03437, EC 2.3.1.67). Catalysed by lysophosphatidylcholine acyltransferase / lyso-PAF acetyltransferase: LPCAT (124426391).
* 1-Organyl-2-lyso-sn-glycero-3-phosphocholine <=> 1-Radyl-2-acyl-sn-glycero-3-phosphocholine. Acyl-CoA + 1-Organyl-2-lyso-sn-glycero-3-phosphocholine <=> CoA + 1-Radyl-2-acyl-sn-glycero-3-phosphocholine (R03438, EC 2.3.1.23). Catalysed by lysophosphatidylcholine acyltransferase / lyso-PAF acetyltransferase: LPCAT.
* 1-Organyl-2-lyso-sn-glycero-3-phosphocholine <=> 1-Radyl-2-acyl-sn-glycero-3-phosphocholine. 1-Radyl-2-acyl-sn-glycero-3-phosphocholine + H2O <=> 1-Organyl-2-lyso-sn-glycero-3-phosphocholine + Carboxylate (R07387, EC 3.1.1.4). Catalysed by secretory phospholipase A2: GXIVsPLA2, 124429083, 124429553, 124432195; calcium-independent phospholipase A2: iPLA2-VIA.
* 2-Acetyl-1-alkyl-sn-glycero-3-phosphocholine <=> 1-Organyl-2-lyso-sn-glycero-3-phosphocholine. 2-Acetyl-1-alkyl-sn-glycero-3-phosphocholine + H2O <=> 1-Organyl-2-lyso-sn-glycero-3-phosphocholine + Acetate (R04452, EC 3.1.1.47). Catalysed by platelet-activating factor acetylhydrolase IB subunit alpha: Lis-1 (124422604).
* 1,2-Diacyl-sn-glycerol <=> Phosphatidate. ATP + 1,2-Diacyl-sn-glycerol <=> ADP + Phosphatidate (R02240, EC 2.7.1.107). Catalysed by diacylglycerol kinase (ATP): Dgk (124424371), Dgkepsilon (124425206), 124430357, rdgA (124431052).
* N-Acetyl-D-glucosamine 6-phosphate <=> D-Glucosamine 6-phosphate. N-Acetyl-D-glucosamine 6-phosphate + H2O <=> D-Glucosamine 6-phosphate + Acetate (R02059, EC 3.5.1.25). Catalysed by N-acetylglucosamine-6-phosphate deacetylase: 124422220.
* cis-4-Hydroxy-D-proline <=> 1-Pyrroline-4-hydroxy-2-carboxylate. cis-4-Hydroxy-D-proline + Oxygen <=> 1-Pyrroline-4-hydroxy-2-carboxylate + Hydrogen peroxide (R04221, EC 1.4.3.3). Catalysed by D-amino-acid oxidase: Daao2.
* 3-(Methylthio)propanoate <=> 1,2-Dihydroxy-5-(methylthio)pent-1-en-3-one. 1,2-Dihydroxy-5-(methylthio)pent-1-en-3-one + Oxygen <=> 3-(Methylthio)propanoate + Formate + CO (R07363, EC 1.13.11.53). Catalysed by 1,2-dihydroxy-3-keto-5-methylthiopentene dioxygenase: Adi1.
* Phytic acid <=> 1-Diphosinositol pentakisphosphate. ATP + Phytic acid <=> ADP + 1-Diphosinositol pentakisphosphate (R05799, EC 2.7.4.24). Catalysed by inositol-hexakisphosphate/diphosphoinositol-pentakisphosphate 1-kinase: l(1)G0196 (124430471).
* 1-Diphosinositol pentakisphosphate <=> 1D-myo-Inositol 1,5-bis(diphosphate) 2,3,4,6-tetrakisphosphate. ATP + 1-Diphosinositol pentakisphosphate <=> ADP + 1D-myo-Inositol 1,5-bis(diphosphate) 2,3,4,6-tetrakisphosphate (R10548, EC 2.7.4.21). Catalysed by inositol-hexakisphosphate 5-kinase: Ip6k (124424372).
* Phytic acid <=> 5-PP-InsP5. ATP + Phytic acid <=> ADP + 5-PP-InsP5 (R09087, EC 2.7.4.21). Catalysed by inositol-hexakisphosphate 5-kinase: Ip6k.
* 5-PP-InsP5 <=> 1D-myo-Inositol 1,5-bis(diphosphate) 2,3,4,6-tetrakisphosphate. ATP + 5-PP-InsP5 <=> ADP + 1D-myo-Inositol 1,5-bis(diphosphate) 2,3,4,6-tetrakisphosphate (R08964, EC 2.7.4.24). Catalysed by inositol-hexakisphosphate/diphosphoinositol-pentakisphosphate 1-kinase: l(1)G0196.
* 1-Acylglycerol <=> 1-Acyl-sn-glycerol 3-phosphate. ATP + 1-Acylglycerol <=> ADP + 1-Acyl-sn-glycerol 3-phosphate (R02757, EC 2.7.1.94). Catalysed by acylglycerol kinase: Mulk (124421941).
* Globotriaosylceramide <=> Globoside. H2O + Globoside <=> N-Acetyl-D-galactosamine + Globotriaosylceramide (R05963, EC 3.2.1.52). Catalysed by hexosaminidase: 124425636, Hexo1.
* Globoside <=> IV4-alpha-Gal-Gb4Cer. UDP-D-galactose + Globoside <=> UDP + IV4-alpha-Gal-Gb4Cer (R11376, EC 2.4.1.228). Catalysed by lactosylceramide 4-alpha-galactosyltransferase: 124422506.
* NORint <=> NOR2 antigen. UDP-D-galactose + NORint <=> UDP + NOR2 antigen (R11377, EC 2.4.1.228). Catalysed by lactosylceramide 4-alpha-galactosyltransferase: 124422506.
* GM2 <=> GM1. GM1 + H2O <=> GM2 + D-Galactose (R06010, EC 3.2.1.23). Catalysed by beta-galactosidase: 124428044.
* GM3 <=> GM2. GM2 + H2O <=> GM3 + N-Acetyl-D-galactosamine (R06004, EC 3.2.1.52). Catalysed by hexosaminidase: 124425636, Hexo1.
* Phosphatidylethanolamine <=> Phosphatidate. Phosphatidylethanolamine + H2O <=> Ethanolamine + Phosphatidate (R02051, EC 3.1.4.4). Catalysed by phospholipase D1/2: Pld; phospholipase D3/4: 124425815.
* CDP-diacylglycerol <=> Phosphatidylglycerophosphate. CDP-diacylglycerol + sn-Glycerol 3-phosphate <=> CMP + Phosphatidylglycerophosphate (R01801, EC 2.7.8.5). Catalysed by CDP-diacylglycerol---glycerol-3-phosphate 3-phosphatidyltransferase: PGS1 (124421679).
* CDP-diacylglycerol + Phosphatidylglycerol <=> Cardiolipin. Phosphatidylglycerol + CDP-diacylglycerol <=> Cardiolipin + CMP (R02030, EC 2.7.8.41). Catalysed by cardiolipin synthase (CMP-forming): CLS (124422327).
* D-Glucose 6-phosphate <=> D-Glucose. ATP + D-Glucose <=> ADP + D-Glucose 6-phosphate (R00299, EC 2.7.1.1). Catalysed by hexokinase: Hex-A, 124426541.
* D-Glucose 6-phosphate <=> D-Fructose 6-phosphate (R00771, EC 5.3.1.9). Catalysed by glucose-6-phosphate isomerase: Pgi.
* D-Glucose 6-phosphate <=> 1D-myo-Inositol 3-phosphate (R07324, EC 5.5.1.4). Catalysed by myo-inositol-1-phosphate synthase: Inos (124425672).
* D-Ornithine <=> 5-Amino-2-oxopentanoic acid. D-Ornithine + H2O + Oxygen <=> 5-Amino-2-oxopentanoic acid + Ammonia + Hydrogen peroxide (R02457, EC 1.4.3.3). Catalysed by D-amino-acid oxidase: Daao2.
* Lactosylceramide <=> Glucosylceramide. Lactosylceramide + H2O <=> Glucosylceramide + D-Galactose (R03355, EC 3.2.1.23). Catalysed by beta-galactosidase: 124428044.
* Lactosylceramide sulfate <=> Gangliotriaosylceramide-II3 sulfate. Gangliotriaosylceramide-II3 sulfate + H2O <=> Lactosylceramide sulfate + N-Acetyl-D-galactosamine (R12963, EC 3.2.1.52). Catalysed by hexosaminidase: 124425636, Hexo1.
* Glutathione <=> Cys-Gly. Glutathione + H2O <=> Cys-Gly + L-Glutamate (R00494, EC 3.4.19.13). Catalysed by gamma-glutamyltranspeptidase / glutathione hydrolase / leukotriene-C4 hydrolase: 124427836, 124431911.
* Cys-Gly <=> Glycine + L-Cysteine. Cys-Gly + H2O <=> L-Cysteine + Glycine (R00899, EC 3.4.11.1, 3.4.11.2). Catalysed by leucyl aminopeptidase: Dip-B (124426205); aminopeptidase N: 124425954, 124426204, superdeath (124428579), 124428613.
* Glutathione <=> (5-L-Glutamyl)-L-amino acid. Glutathione + L-Amino acid <=> Cys-Gly + (5-L-Glutamyl)-L-amino acid (R01262, EC 2.3.2.2). Catalysed by gamma-glutamyltranspeptidase / glutathione hydrolase / leukotriene-C4 hydrolase: 124427836, 124431911.
* (5-L-Glutamyl)-L-amino acid <=> 5-Oxoproline. (5-L-Glutamyl)-L-amino acid <=> 5-Oxoproline + L-Amino acid (R03749, EC 4.3.2.9). Catalysed by gamma-glutamylcyclotransferase: 124433115.
* Glutathione <=> R-S-Glutathione. RX + Glutathione <=> Halide + R-S-Glutathione (R03522, EC 2.5.1.18). Catalysed by glutathione S-transferase: 124422601, 124423697, 124427913, 124429198, gfzf (124431284), 124432368, 124433014; prostaglandin-H2 D-isomerase / glutathione transferase: GstS4 (124424296), 124429055.
* R-S-Glutathione <=> R-S-Cysteinylglycine. R-S-Glutathione + H2O <=> R-S-Cysteinylglycine + L-Glutamate (R03916, EC 2.3.2.2). Catalysed by gamma-glutamyltranspeptidase / glutathione hydrolase / leukotriene-C4 hydrolase: 124427836, 124431911.
* R-S-Cysteinylglycine <=> S-Substituted L-cysteine. R-S-Cysteinylglycine + H2O <=> S-Substituted L-cysteine + Glycine (R04951, EC 3.4.11.1, 3.4.11.2). Catalysed by leucyl aminopeptidase: Dip-B; aminopeptidase N: 124425954, 124426204, superdeath, 124428613.
* Glutathione <=> 5-Oxoproline + Cys-Gly. Glutathione <=> Cys-Gly + 5-Oxoproline (R11861, EC 4.3.2.7). Catalysed by glutathione-specific gamma-glutamylcyclotransferase: 124422431, 124431180.
* Glutathione disulfide <=> Glutathione. Lipid hydroperoxide + 2 Glutathione <=> Lipid + Glutathione disulfide + 2 H2O (R03167, EC 1.11.1.12). Catalysed by phospholipid-hydroperoxide glutathione peroxidase: 124422329.
* Glutathione disulfide <=> Glutathione. 2 Glutathione + ROOH <=> Glutathione disulfide + H2O + ROH (R12578, EC 1.11.1.27). Catalysed by peroxiredoxin 6: Prx6a.
* Lc4Cer <=> IV2Fuc-Lc4Cer. GDP-L-fucose + Lc4Cer <=> GDP + IV2Fuc-Lc4Cer (R06156, EC 2.4.1.69). Catalysed by galactoside 2-L-fucosyltransferase 1/2: 124422476.
* (Gal)3 (Glc)1 (GlcNAc)1 (Cer)1 <=> Type IB glycolipid. GDP-L-fucose + G00038 <=> GDP + Type IB glycolipid (R06170, EC 2.4.1.69). Catalysed by galactoside 2-L-fucosyltransferase 1/2: 124422476.
* IV3Gala-nLc4-Cer <=> Type II B antigen. GDP-L-fucose + IV3Gala-nLc4-Cer <=> GDP + Type II B antigen (R06027, EC 2.4.1.-). Catalysed by galactoside 2-L-fucosyltransferase 1/2: 124422476.
* Paragloboside <=> IV2Fuc-nLc4Cer. GDP-L-fucose + Paragloboside <=> GDP + IV2Fuc-nLc4Cer (R06024, EC 2.4.1.69). Catalysed by galactoside 2-L-fucosyltransferase 1/2: 124422476.
* Paragloboside <=> IV4Gala-nLc4-Cer. UDP-D-galactose + Paragloboside <=> UDP + IV4Gala-nLc4-Cer (R11375, EC 2.4.1.228). Catalysed by lactosylceramide 4-alpha-galactosyltransferase: 124422506.
* Dolichyl diphosphate <=> Dolichyl phosphate. Dolichyl diphosphate + H2O <=> Dolichyl phosphate + Orthophosphate (R01004, EC 3.6.1.43). Catalysed by dolichyldiphosphatase: 124421547.
* Pyridoxal <=> Pyridoxal phosphate. Pyridoxal phosphate + H2O <=> Pyridoxal + Orthophosphate (R00173, EC 3.1.3.74). Catalysed by pyridoxal phosphate phosphatase PHOSPHO2: 124432133.
* L-Asparagine <=> L-Aspartate. L-Asparagine + H2O <=> L-Aspartate + Ammonia (R00485, EC 3.5.1.1). Catalysed by L-asparaginase / beta-aspartyl-peptidase: 124431716.
* L-Asparagine <=> L-Aspartate. ATP + L-Aspartate + L-Glutamine + H2O <=> AMP + Diphosphate + L-Asparagine + L-Glutamate (R00578, EC 6.3.5.4). Catalysed by asparagine synthase (glutamine-hydrolysing): AsnS (124421670).
* IDP <=> IMP. IDP + H2O <=> IMP + Orthophosphate (R00961, EC 3.6.1.6). Catalysed by ectonucleoside triphosphate diphosphohydrolase 5/6: 124425895; soluble calcium-activated nucleotidase 1: 124432091.
* ITP <=> IMP. ITP + H2O <=> IMP + Diphosphate (R00720, EC 3.6.1.66). Catalysed by XTP/dITP diphosphohydrolase: 124422132.
* ITP <=> IDP. ATP + IDP <=> ADP + ITP (R00722, EC 2.7.4.6). Catalysed by nucleoside-diphosphate kinase: awd, 124426442.
* Ethanol <=> Acetaldehyde. Ethanol + NADP+ <=> Acetaldehyde + NADPH + H+ (R00746, EC 1.1.1.2). Catalysed by alcohol dehydrogenase (NADP+): 124424147, 124424148, 124424150, 124424151, 124425794.
* Ethanol <=> Acetaldehyde. Ethanol + NAD+ <=> Acetaldehyde + NADH + H+ (R00754, EC 1.1.1.1). Catalysed by S-(hydroxymethyl)glutathione dehydrogenase / alcohol dehydrogenase: Fdh.
* D-Sorbitol <=> D-Fructose. D-Sorbitol + NAD+ <=> D-Fructose + NADH + H+ (R00875, EC 1.1.1.14). Catalysed by L-iditol 2-dehydrogenase: 124423189.
* P1,P4-Bis(5'-uridyl) tetraphosphate <=> UTP. P1,P4-Bis(5'-uridyl) tetraphosphate + H2O <=> UTP + UMP (R00969, EC 3.6.1.17). Catalysed by bis(5'-nucleosidyl)-tetraphosphatase: Apf.
* Dolichyl phosphate D-mannose <=> GDP-mannose + Dolichyl phosphate. GDP-mannose + Dolichyl phosphate <=> GDP + Dolichyl phosphate D-mannose (R01009, EC 2.4.1.83). Catalysed by dolichol-phosphate mannosyltransferase: Dpm1 (124425079); dolichol-phosphate mannosyltransferase subunit 3: Dpm3 (124430221).
* D-Ribose <=> D-Ribose 5-phosphate. ATP + D-Ribose <=> ADP + D-Ribose 5-phosphate (R01051, EC 2.7.1.15). Catalysed by ribokinase: 124426626.
* ADP-ribose <=> D-Ribose 5-phosphate. ADP-ribose + H2O <=> AMP + D-Ribose 5-phosphate (R01054, EC 3.6.1.13). Catalysed by ADP-ribose diphosphatase: 124424104.
* Histamine <=> L-Histidine. L-Histidine <=> Histamine + CO2 (R01167, EC 4.1.1.22). Catalysed by histidine decarboxylase: Hdc (124431365).
* P1,P4-Bis(5'-guanosyl) tetraphosphate <=> GTP. P1,P4-Bis(5'-guanosyl) tetraphosphate + H2O <=> GTP + GMP (R01232, EC 3.6.1.17). Catalysed by bis(5'-nucleosidyl)-tetraphosphatase: Apf.
* 2-Oxosuccinamate <=> Oxaloacetate. 2-Oxosuccinamate + H2O <=> Oxaloacetate + Ammonia (R00348, EC 3.5.1.3). Catalysed by omega-amidase: 124425528.
* Acyl-[acyl-carrier protein] <=> trans-2,3-Dehydroacyl-[acyl-carrier protein]. Acyl-[acyl-carrier protein] + NADP+ <=> trans-2,3-Dehydroacyl-[acyl-carrier protein] + NADPH + H+ (R01404, EC 1.3.1.-). Catalysed by fatty acid synthase, animal type: 124422755, 124423598, 124424757, 124424810, 124424978, FASN1, 124430420, 124430421, 124430423, 124430451; mitochondrial enoyl-[acyl-carrier protein] reductase / trans-2-enoyl-CoA reductase: 124421596.
* D-Xylose <=> D-Xylonolactone. D-Xylose + NADP+ <=> D-Xylonolactone + NADPH + H+ (R01430, EC 1.1.1.179). Catalysed by dihydrodiol dehydrogenase / D-xylose 1-dehydrogenase (NADP): 124424359.
* D-Xylose <=> Xylitol. Xylitol + NADP+ <=> D-Xylose + NADPH + H+ (R01431, EC 1.1.1.21). Catalysed by aldehyde reductase: 124431802, 124431838.
* Cob(I)alamin <=> Cobamide coenzyme. ATP + Cob(I)alamin <=> Triphosphate + Cobamide coenzyme (R01492, EC 2.5.1.17). Catalysed by cob(I)alamin adenosyltransferase: 124429491.
* Deoxycytidine <=> dCMP. dCMP + H2O <=> Deoxycytidine + Orthophosphate (R01664, EC 3.1.3.5, 3.1.3.89). Catalysed by 5'-nucleotidase: Nt5b; 5'-deoxynucleotidase: 124424806; 5'-nucleotidase: 124422362.
* Deoxycytidine <=> dCMP. ATP + Deoxycytidine <=> ADP + dCMP (R01666, EC 2.7.1.145). Catalysed by deoxynucleoside kinase: dnk.
* Pyridoxal <=> Pyridoxamine. Pyridoxamine + H2O + Oxygen <=> Pyridoxal + Ammonia + Hydrogen peroxide (R01710, EC 1.4.3.5). Catalysed by pyridoxamine 5'-phosphate oxidase: 124430475, 124432315.
* Pyridoxal <=> Pyridoxine. Pyridoxine + Oxygen <=> Pyridoxal + Hydrogen peroxide (R01711, EC 1.4.3.5). Catalysed by pyridoxamine 5'-phosphate oxidase: 124430475, 124432315.
* (R)-S-Lactoylglutathione <=> (R)-Lactate. (R)-S-Lactoylglutathione + H2O <=> Glutathione + (R)-Lactate (R01736, EC 3.1.2.6). Catalysed by hydroxyacylglutathione hydrolase: 124422809.
* D-Sorbitol <=> alpha-D-Glucose. D-Sorbitol + NADP+ <=> alpha-D-Glucose + NADPH + H+ (R01787, EC 1.1.1.21). Catalysed by aldehyde reductase: 124431802, 124431838.
* D-Glucosamine <=> D-Glucosamine 6-phosphate. ATP + D-Glucosamine <=> ADP + D-Glucosamine 6-phosphate (R01961, EC 2.7.1.1). Catalysed by hexokinase: Hex-A, 124426541.
* Imidazole-4-acetaldehyde <=> Imidazole-4-acetate. Imidazole-4-acetaldehyde + NAD+ + H2O <=> Imidazole-4-acetate + NADH + H+ (R04065, EC 1.2.1.3). Catalysed by aldehyde dehydrogenase (NAD+): 124424733, Aldh; aldehyde dehydrogenase family 7 member A1: Aldh7A1.
* Methylimidazole acetaldehyde <=> Methylimidazoleacetic acid. Methylimidazole acetaldehyde + NAD+ + H2O <=> Methylimidazoleacetic acid + NADH + H+ (R04996, EC 1.2.1.5). Catalysed by aldehyde dehydrogenase (NAD(P)+): Aldh-III.
* 5alpha-Pregnane-3,20-dione <=> Progesterone. 5alpha-Pregnane-3,20-dione + NADP+ <=> Progesterone + NADPH + H+ (R02208, EC 1.3.1.22). Catalysed by 3-oxo-5-alpha-steroid 4-dehydrogenase 3 / polyprenol reductase: 124422507, 124422509.
* Arachidonate <=> Phosphatidylcholine. Phosphatidylcholine + H2O <=> 1-Acyl-sn-glycero-3-phosphocholine + Arachidonate (R01317, EC 3.1.1.4). Catalysed by secretory phospholipase A2: GXIVsPLA2, 124429083, 124429553, 124432195; calcium-independent phospholipase A2: iPLA2-VIA.
* Prostaglandin D2 <=> Prostaglandin H2. Prostaglandin H2 <=> Prostaglandin D2 (R02266, EC 5.3.99.2). Catalysed by prostaglandin-H2 D-isomerase / glutathione transferase: GstS4, 124429055.
* Nicotinamide-beta-riboside <=> Nicotinamide. Nicotinamide-beta-riboside + Orthophosphate <=> Nicotinamide + alpha-D-Ribose 1-phosphate (R02294, EC 2.4.2.1). Catalysed by purine-nucleoside phosphorylase: 124428946.
* Nicotinamide-beta-riboside <=> Nicotinamide D-ribonucleotide. Nicotinamide D-ribonucleotide + H2O <=> Nicotinamide-beta-riboside + Orthophosphate (R02323, EC 3.1.3.5). Catalysed by 5'-nucleotidase: Nt5b; 5'-nucleotidase: 124422362.
* Nicotinamide-beta-riboside <=> Nicotinamide D-ribonucleotide. ATP + Nicotinamide-beta-riboside <=> ADP + Nicotinamide D-ribonucleotide (R02324, EC 2.7.1.22). Catalysed by nicotinamide/nicotinate riboside kinase: Nrk1.
* Bilirubin <=> Bilirubin beta-diglucuronide. 2 UDP-glucuronate + Bilirubin <=> 2 UDP + Bilirubin beta-diglucuronide (R02389, EC 2.4.1.17). Catalysed by glucuronosyltransferase: 124422089, 124425382, 124425911, 124426097, 124428047, 124431734.
* Cysteamine <=> Hypotaurine. Cysteamine + Oxygen <=> Hypotaurine (R02467, EC 1.13.11.19). Catalysed by cysteamine dioxygenase: 124423965.
* Deoxycytidine <=> Deoxyuridine. Deoxycytidine + H2O <=> Deoxyuridine + Ammonia (R02485, EC 3.5.4.5). Catalysed by cytidine deaminase: 124427109.
* Deoxyuridine <=> dUMP. ATP + Deoxyuridine <=> ADP + dUMP (R02099, EC 2.7.1.145). Catalysed by deoxynucleoside kinase: dnk.
* Deoxyuridine <=> dUMP. dUMP + H2O <=> Deoxyuridine + Orthophosphate (R02102, EC 3.1.3.5, 3.1.3.89). Catalysed by 5'-nucleotidase: Nt5b; 5'-deoxynucleotidase: 124424806; 5'-nucleotidase: 124422362.
* Deoxyuridine <=> Uracil. Deoxyuridine + Orthophosphate <=> Uracil + 2-Deoxy-D-ribose 1-phosphate (R02484, EC 2.4.2.3, 2.4.2.1). Catalysed by uridine phosphorylase: 124429290; purine-nucleoside phosphorylase: 124428946.
* Cinnamoyl-CoA <=> trans-Cinnamate. ATP + trans-Cinnamate + CoA <=> AMP + Diphosphate + Cinnamoyl-CoA (R02255, EC 6.2.1.12). Catalysed by 4-coumarate--CoA ligase: 124421520, 124426862.
* (R)-Lactaldehyde <=> Methylglyoxal. (R)-Lactaldehyde + NAD+ <=> Methylglyoxal + NADH + H+ (R02527, EC 1.1.1.79). Catalysed by glyoxylate/hydroxypyruvate reductase: 124425017, 124426179.
* (R)-S-Lactoylglutathione <=> Methylglyoxal. (R)-S-Lactoylglutathione <=> Glutathione + Methylglyoxal (R02530, EC 4.4.1.5). Catalysed by lactoylglutathione lyase: Glo1 (124427463).
* Prostaglandin F2alpha <=> Prostaglandin E2. Prostaglandin F2alpha + NADP+ <=> Prostaglandin E2 + NADPH + H+ (R02581, EC 1.1.1.184, 1.1.1.189). Catalysed by carbonyl reductase 1: 124428020.
* Prostaglandin E2 <=> Prostaglandin H2. Prostaglandin H2 <=> Prostaglandin E2 (R02265, EC 5.3.99.3). Catalysed by microsomal prostaglandin-E synthase 2: Su(P) (124422449); microsomal prostaglandin-E synthase 1: 124427161; cytosolic prostaglandin-E synthase: p23 (124429666).
* N-Trimethyl-2-aminoethylphosphonate <=> CMP-N-trimethyl-2-aminoethylphosphonate. CTP + N-Trimethyl-2-aminoethylphosphonate <=> Diphosphate + CMP-N-trimethyl-2-aminoethylphosphonate (R02590, EC 2.7.7.15). Catalysed by choline-phosphate cytidylyltransferase: 124425732.
* CMP-N-trimethyl-2-aminoethylphosphonate <=> Diacylglyceryl-N-trimethyl-2-aminoethylphosphonate. CMP-N-trimethyl-2-aminoethylphosphonate + 1,2-Diacyl-sn-glycerol <=> CMP + Diacylglyceryl-N-trimethyl-2-aminoethylphosphonate (R04922, EC 2.7.8.2). Catalysed by choline/ethanolamine phosphotransferase: bbc.
* beta-D-Fructose 6-phosphate <=> alpha-D-Glucose 6-phosphate. alpha-D-Glucose 6-phosphate <=> beta-D-Fructose 6-phosphate (R02740, EC 5.3.1.9). Catalysed by glucose-6-phosphate isomerase: Pgi.
* 2-Deoxy-D-ribose 1-phosphate <=> 2-Deoxy-D-ribose 5-phosphate (R02749, EC 5.4.2.7). Catalysed by phosphoglucomutase / phosphopentomutase: Pgm2a.
* 2-Deoxy-D-ribose 5-phosphate <=> D-Glyceraldehyde 3-phosphate. 2-Deoxy-D-ribose 5-phosphate <=> D-Glyceraldehyde 3-phosphate + Acetaldehyde (R01066, EC 4.1.2.4). Catalysed by deoxyribose-phosphate aldolase: Dera (124423770).
* 2-Deoxy-D-ribose 5-phosphate <=> Deoxyribose. 2-Deoxy-D-ribose 5-phosphate + ADP <=> Deoxyribose + ATP (R02750, EC 2.7.1.15). Catalysed by ribokinase: 124426626.
* P1,P4-Bis(5'-xanthosyl) tetraphosphate <=> XTP. P1,P4-Bis(5'-xanthosyl) tetraphosphate + H2O <=> XTP + Xanthosine 5'-phosphate (R02805, EC 3.6.1.17). Catalysed by bis(5'-nucleosidyl)-tetraphosphatase: Apf.
* XTP <=> Xanthosine 5'-phosphate. XTP + H2O <=> Xanthosine 5'-phosphate + Diphosphate (R02720, EC 3.6.1.66). Catalysed by XTP/dITP diphosphohydrolase: 124422132.
* Pantetheine <=> Pantetheine 4'-phosphate. ATP + Pantetheine <=> ADP + Pantetheine 4'-phosphate (R02971, EC 2.7.1.33). Catalysed by type II pantothenate kinase: fbl.
* Leukotriene B4 <=> Leukotriene A4. Leukotriene A4 + H2O <=> Leukotriene B4 (R03057, EC 3.3.2.6). Catalysed by leukotriene-A4 hydrolase: 124421664.
* 5(S)-HPETE <=> 5(S)-HETE. 2 Glutathione + 5(S)-HPETE <=> Glutathione disulfide + 5(S)-HETE + H2O (R07034, EC 1.11.1.12). Catalysed by phospholipid-hydroperoxide glutathione peroxidase: 124422329.
* 3-Mercaptolactate <=> Mercaptopyruvate. 3-Mercaptolactate + NAD+ <=> Mercaptopyruvate + NADH + H+ (R03104, EC 1.1.1.27). Catalysed by L-lactate dehydrogenase: 124428378, 124428379, 124432037, 124432038.
* 4-Trimethylammoniobutanal <=> 4-Trimethylammoniobutanoate. 4-Trimethylammoniobutanal + NAD+ + H2O <=> 4-Trimethylammoniobutanoate + NADH + H+ (R03283, EC 1.2.1.3). Catalysed by aldehyde dehydrogenase (NAD+): 124424733, Aldh; aldehyde dehydrogenase family 7 member A1: Aldh7A1.
* Pseudouridine <=> Pseudouridine 5'-phosphate. ATP + Pseudouridine <=> ADP + Pseudouridine 5'-phosphate (R03315, EC 2.7.1.83). Catalysed by pseudouridylate synthase / pseudouridine kinase: 124426768.
* Protein lysine <=> Procollagen 5-hydroxy-L-lysine. Protein lysine + 2-Oxoglutarate + Oxygen <=> Procollagen 5-hydroxy-L-lysine + Succinate + CO2 (R03376, EC 1.14.11.4). Catalysed by procollagen-lysine,2-oxoglutarate 5-dioxygenase, invertebrate: Plod (124424501).
* Procollagen 5-hydroxy-L-lysine <=> 5-(D-Galactosyloxy)-L-lysine-procollagen. UDP-alpha-D-galactose + Procollagen 5-hydroxy-L-lysine <=> UDP + 5-(D-Galactosyloxy)-L-lysine-procollagen (R03380, EC 2.4.1.50). Catalysed by collagen beta-1,O-galactosyltransferase: 124426472.
* L-Hydroxylysine <=> 5-Phosphooxy-L-lysine. GTP + L-Hydroxylysine <=> GDP + 5-Phosphooxy-L-lysine (R03378, EC 2.7.1.81). Catalysed by hydroxylysine kinase: 124429907.
* 1-(1-Alkenyl)-sn-glycero-3-phosphoethanolamine <=> sn-Glycero-3-phosphoethanolamine. 1-(1-Alkenyl)-sn-glycero-3-phosphoethanolamine + H2O <=> Aldehyde + sn-Glycero-3-phosphoethanolamine (R03415, EC 3.3.2.2). Catalysed by alkenylglycerophosphocholine hydrolase: 124422210.
* 1D-myo-Inositol 3,4,5,6-tetrakisphosphate <=> 1D-myo-Inositol 1,3,4,5,6-pentakisphosphate. ATP + 1D-myo-Inositol 3,4,5,6-tetrakisphosphate <=> ADP + 1D-myo-Inositol 1,3,4,5,6-pentakisphosphate (R03479, EC 2.7.1.134). Catalysed by inositol-1,3,4-trisphosphate 5/6-kinase / inositol-tetrakisphosphate 1-kinase: 124428021.
* Phylloquinone <=> Vitamin K1 epoxide. Phylloquinone + Oxidized dithiothreitol + H2O <=> Vitamin K1 epoxide + Dithiothreitol (R03511, EC 1.17.4.4). Catalysed by vitamin-K-epoxide reductase (warfarin-sensitive): Vkor (124431200).
* Vitamin K1 epoxide <=> Phylloquinol. Gla protein + Vitamin K1 epoxide + H2O <=> Gla protein precursor + Phylloquinol + CO2 + Oxygen (R05144, EC 4.1.1.90). Catalysed by vitamin K-dependent gamma-carboxylase: GC (124424691).
* 2-Hydroxyglutarate <=> 2-Oxoglutarate. 2-Hydroxyglutarate + FAD <=> 2-Oxoglutarate + FADH2 (R03534, EC 1.1.99.2). Catalysed by 2-hydroxyglutarate dehydrogenase: L2HGDH (124422340).
* Carbamate <=> Carbamoyl phosphate. ATP + Carbamate <=> ADP + Carbamoyl phosphate (R01395, EC 6.3.5.5). Catalysed by carbamoyl-phosphate synthase / aspartate carbamoyltransferase / dihydroorotase: rudimentary.
* Hydrogen selenide <=> Selenophosphoric acid. ATP + Hydrogen selenide + H2O <=> AMP + Selenophosphoric acid + Orthophosphate (R03595, EC 2.7.9.3). Catalysed by selenide, water dikinase: Sps1 (124427002).
* Selenophosphoric acid <=> L-Selenocysteinyl-tRNA(Sec). O-Phosphoseryl-tRNA(Sec) + Selenophosphoric acid + H2O <=> L-Selenocysteinyl-tRNA(Sec) + 2 Orthophosphate (R08224, EC 2.9.1.2). Catalysed by O-phospho-L-seryl-tRNASec:L-selenocysteinyl-tRNA synthase: SecS (124422447).
* Linoleate <=> Phosphatidylcholine. Phosphatidylcholine + H2O <=> 1-Acyl-sn-glycero-3-phosphocholine + Linoleate (R07064, EC 3.1.1.4). Catalysed by secretory phospholipase A2: GXIVsPLA2, 124429083, 124429553, 124432195; calcium-independent phospholipase A2: iPLA2-VIA.
* Glutaminyl-tRNA <=> L-Glutamine. ATP + L-Glutamine + tRNA(Gln) <=> AMP + Diphosphate + Glutaminyl-tRNA (R03652, EC 6.1.1.18). Catalysed by glutaminyl-tRNA synthetase: GlnRS (124428094).
* 2-Dehydro-3-deoxy-L-fuconate <=> L-Fuconate. L-Fuconate <=> 2-Dehydro-3-deoxy-L-fuconate + H2O (R03688, EC 4.2.1.68). Catalysed by L-fuconate dehydratase: 124429040.
* Tryparedoxin <=> Tryparedoxin disulfide. 2'-Deoxyribonucleoside diphosphate + Tryparedoxin disulfide + H2O <=> Ribonucleoside diphosphate + Tryparedoxin (R08363, EC 1.17.4.1). Catalysed by ribonucleoside-diphosphate reductase subunit M1: RnrL, 124430269; ribonucleoside-diphosphate reductase subunit M2: RnrS.
